Path2Models BMID000000142774: Propanoate metabolism
Organism: Flexibacter litoralis (strain ATCC 23117 / DSM 6794 / NBRC 15988 / NCIMB 1366 / Sio-4)
9 reactions and 14 genes.
The model assigns no subsystems; reactions are grouped by the KEGG pathway of their KEGG reaction, so a group may be only a fragment of its pathway. Arrows are two-way because the pipeline did not curate directions.

1. Acetyl-CoA:acetyl-CoA C-acetyltransferase (MNXR341_i), EC 2.3.1.16, 2.3.1.9
   CoA + acetoacetyl-CoA(4-) ⇌ 2 acetyl-CoA(4-)  (intracellular)
   Genes: Fleli_1909

2. Acetyl-CoA:carbon-dioxide ligase (ADP-forming) (MNXR358_i), EC 6.4.1.2
   H(+) + malonyl-CoA(5-) + ADP + phosphate ⇌ acetyl-CoA(4-) + ATP + bicarbonate  (intracellular)
   Genes: Fleli_0439 or Fleli_0440 or Fleli_1607 or Fleli_1744

3. Propanoyl-CoA:carbon-dioxide ligase (ADP-forming) (MNXR4384_i), EC 6.4.1.3
   H(+) + (S)-methylmalonyl-CoA(5-) + ADP + phosphate ⇌ ATP + bicarbonate + propionyl-CoA(4-)  (intracellular)
   Genes: Fleli_2133

4. Propionyladenylate:CoA propionyltransferase (MNXR5630_i), EC 6.2.1.1, 6.2.1.17
   H(+) + AMP + propionyl-CoA(4-) ⇌ CoA + propanoyl-AMP(1-)  (intracellular)
   Genes: Fleli_3118 or Fleli_3392

5. ATP:propanoate adenylyltransferase (MNXR5887_i), EC 2.8.3.1, 6.2.1.1, 6.2.1.17
   H(+) + ATP + propionate ⇌ diphosphate(3-) + propanoyl-AMP(1-)  (intracellular)
   Genes: Fleli_3118 or Fleli_3392

6. Succinate:CoA ligase (ADP-forming) (MNXR4958_i), EC 6.2.1.4, 6.2.1.5
   ADP + phosphate + succinyl-CoA(5-) ⇌ CoA + succinate(2-) + ATP  (intracellular)
   Genes: Fleli_2540 or Fleli_3992

7. Succinate:CoA ligase (GDP-forming) (MNXR55927_i), EC 6.2.1.4
   H(+) + CoA + succinate(2-) + GTP ⇌ GDP(2-) + phosphate + succinyl-CoA(5-)  (intracellular)
   Genes: Fleli_2540 or Fleli_3992

8. (R)-Methylmalonyl-CoA CoA-carbonylmutase (MNXR3604_i), EC 5.4.99.2
   succinyl-CoA(5-) ⇌ (R)-methylmalonyl-CoA(5-)  (intracellular)
   Genes: Fleli_0025 or Fleli_0690 or Fleli_1246

9. Methylmalonyl-CoA epimerase (MNXR3601_i), EC 5.1.99.1
   (R)-methylmalonyl-CoA(5-) ⇌ (S)-methylmalonyl-CoA(5-)  (intracellular)
   Genes: Fleli_3147